AGORA2 Escherichia coli MP021017 10: Glycerophospholipid metabolism (part 1 of 2)
Organism: Escherichia coli MP021017 10
208 reactions and 67 genes.

- 2-Acyl-1-(1-Alkenyl)-Sn-Glycero-3-Phosphate + H2O ⇌ 1-Alkenyl-2-acylglycerol + 2 H+ + phosphate in the cytosol. 2-Acyl-1-(1-alkenyl)-sn-glycero-3-phosphate hydrolase, encoded by WP_001301338.1.
- 1-Alkenyl-2-acylglycerol + CDPcholine ⇌ Choline plasmalogen + CMP + H+ in the cytosol. CDPcholine:1-alkenyl-2-acylglycerol cholinephosphotransferase, encoded by WP_001326708.1.
- 1-alkyl-sn-glycerol 3-phosphate(1-) + Acetyl-CoA + H+ ⇌ 2-Acetyl-1-alkyl-sn-glycero-3-phosphate + CoA in the cytosol. Acetyl-CoA:1-alkyl-sn-glycero-3-phosphate 2-O-acetyltransferase, encoded by WP_001494181.1 or ECMP02101710_RS13470.
- 14-methyl-hexa-decanoyl-ACP + CoA ⇌ acyl carrier protein + fa12coa,Anteiso-C17:0 CoA Anteisoheptadecanoyl-CoA in the cytosol. 14-methyl-hexa-decanoyl-ACP[acyl-carrier-protein] transferase (EC 2.3.1.180), encoded by ECMP02101710_RS16790.
- 2-methylbutanoyl-CoA(4-) + acyl carrier protein ⇌ 2-methylbutanoyl-ACP,2-methylbutyryl-ACP + CoA in the cytosol. 2-methylbutanoyl-CoA[acyl-carrier-protein] transferase (EC 2.3.1.180), encoded by ECMP02101710_RS16790.
- 12-methyl-tetra-decanoyl-ACP + CoA ⇌ acyl carrier protein + fa4coa,Anteiso-C15:0 CoA Anteisopentadecanoyl-CoA in the cytosol. 12-methyl-tetra-decanoyl-ACP[acyl-carrier-protein] transferase (EC 2.3.1.180), encoded by ECMP02101710_RS16790.
- acyl carrier protein + isobutyryl-CoA(4-) ⇌ 2-methylpropionyl-ACP,isobutyryl-ACP + CoA in the cytosol. 2-methylpropionyl-CoA[acyl-carrier-protein] transferase (EC 2.3.1.180), encoded by ECMP02101710_RS16790.
- 14-methyl-pentadecanoyl-ACP + CoA ⇌ acyl carrier protein + fa6coa,Iso-C16:0 CoA Isohexadecanoyl-CoA in the cytosol. 14-methyl-pentadecanoyl-ACP[acyl-carrier-protein] transferase (EC 2.3.1.180), encoded by ECMP02101710_RS16790.
- 15-methyl-hexa-decanoyl-ACP + CoA ⇌ acyl carrier protein + fa11coa, Iso-C17:0 CoA Isoheptadecanoyl-CoA in the cytosol. 15-methyl-hexa-decanoyl-ACP[acyl-carrier-protein] transferase (EC 2.3.1.180), encoded by ECMP02101710_RS16790.
- 13-methyl-tetra-decanoyl-ACP + CoA ⇌ acyl carrier protein + fa3coa,Iso-C15:0 CoA Isopentadecanoyl-CoA in the cytosol. 13-methyl-tetra-decanoyl-ACP[acyl-carrier-protein] transferase (EC 2.3.1.180), encoded by ECMP02101710_RS16790.
- 12-methyl-tridecanoyl-ACP + CoA ⇌ acyl carrier protein + fa1coa,Iso-C14:0 CoA Isotetradecanoyl-CoA in the cytosol. 12-methyl-tridecanoyl-ACP[acyl-carrier-protein] transferase (EC 2.3.1.180), encoded by ECMP02101710_RS16790.
- acyl carrier protein + Isovaleryl-CoA ⇌ 3-methylbutanoyl-ACP,isovaleryl-ACP + CoA in the cytosol. 3-methylbutanoyl-CoA[acyl-carrier-protein] transferase (EC 2.3.1.180), encoded by ECMP02101710_RS16790.
- CoA + Palmitoyl-ACP (n-C16:0ACP) ⇌ acyl carrier protein + Palmitoyl-CoA (n-C16:0CoA) in the cytosol. hexadecanoyl-ACP[acyl-carrier-protein] transferase (EC 2.3.1.180), encoded by ECMP02101710_RS16790.
- CoA + Octadecanoyl-ACP (n-C18:0ACP) ⇌ acyl carrier protein + Stearoyl-CoA (n-C18:0CoA) in the cytosol. stearyl-ACP[acyl-carrier-protein] transferase (EC 2.3.1.180), encoded by ECMP02101710_RS16790.
- CoA + Myristoyl-ACP (n-C14:0ACP) ⇌ acyl carrier protein + Tetradecanoyl-CoA (n-C14:0CoA) in the cytosol. tetradecanoyl-ACP[acyl-carrier-protein] transferase (EC 2.3.1.180), encoded by ECMP02101710_RS16790.
- 1-tetradecanoyl-sn-glycerol 3-phosphate + Tetradecanoyl-CoA (n-C14:0CoA) → CoA + 1,2-ditetradecanoyl-sn-glycerol 3-phosphate in the cytosol. myristoyl-1-acylglycerol-3-phosphate O-acyltransferase (EC 2.3.1.51), encoded by ECMP02101710_RS06345 or WP_000965712.1.
- CTP + H+ + 1,2-ditetradecanoyl-sn-glycerol 3-phosphate → CDP-1,2-ditetradecanoylglycerol + Diphosphate in the cytosol. CDP-diacylglycerol synthetase (n-C14:0) (EC 2.7.7.41), encoded by ECMP02101710_RS20775 or WP_000922446.1.
- CDP-1,2-ditetradecanoylglycerol + H2O → CMP + 2 H+ + 1,2-ditetradecanoyl-sn-glycerol 3-phosphate in the cytosol. CDP-Diacylglycerol pyrophostatase (n-C14:0) (EC 3.6.1.26), encoded by WP_000708995.1 or ECMP02101710_RS01910.
- CDP-1,2-ditetradecanoylglycerol + Glycerol 3-phosphate → CMP + H+ + Phosphatidylglycerophosphate (ditetradecanoyl, n-C14:0) in the cytosol. Phosphatidylglycerol synthase (n-C14:0) (EC 2.7.8.5), encoded by WP_001160187.1 or ECMP02101710_RS12460.
- H2O + Phosphatidylglycerophosphate (ditetradecanoyl, n-C14:0) → Phosphatidylglycerol (ditetradecanoyl, n-C14:0) + phosphate in the cytosol. phosphatidylglycerol phosphate phosphatase (n-C14:0) (EC 3.1.3.27), encoded by (ECMP02101710_RS19935 or WP_001684652.1) or (ECMP02101710_RS15830 or WP_001256528.1).
- 2 Phosphatidylglycerol (ditetradecanoyl, n-C14:0) ⇌ cardiolipin (tetratetradecanoyl, n-C14:0) + Glycerol in the cytosol. myristoyl-cardiolipin synthase (EC 2.7.8.-), encoded by ECMP02101710_RS18205 or ECMP02101710_RS15975.
- 2 Phosphatidylglycerol (dihexadecanoyl, n-C16:0) ⇌ cardiolipin (tetrahexadecanoyl, n-C16:0) + Glycerol in the cytosol. palmitoyl-cardiolipin synthase (EC 2.7.8.-), encoded by ECMP02101710_RS15975 or ECMP02101710_RS18205.
- 2 Phosphatidylglycerol (dioctadecanoyl, n-C18:0) ⇌ cardiolipin (tetraoctadecanoyl, n-C18:0) + Glycerol in the cytosol. stearoyl-cardiolipin synthase (EC 2.7.8.-), encoded by ECMP02101710_RS15975 or ECMP02101710_RS18205.
- 2 Phosphatidylglycerol (12-methyl-tetradecanoyl, anteiso-C15) ⇌ cardiolipin (12-methyl-tetradecanoyl, anteiso-C15) + Glycerol in the cytosol. anteisopentadecanoyl-cardiolipin synthase (EC 2.7.8.-), encoded by ECMP02101710_RS18205 or ECMP02101710_RS15975.
- 2 Phosphatidylglycerol (14-methyl-hexadecanoyl, anteiso-C17) ⇌ cardiolipin (14-methyl-hexadecanoyl, anteiso-C17) + Glycerol in the cytosol. anteisoheptadecanoyl-cardiolipin synthase (EC 2.7.8.-), encoded by ECMP02101710_RS15975 or ECMP02101710_RS18205.
- 2 Phosphatidylglycerol (12-methyltridecanoyl, iso-C14) ⇌ cardiolipin (12-methyl-tridecanoyl, iso-C14) + Glycerol in the cytosol. isotetradecanoyl-cardiolipin synthase (EC 2.7.8.-), encoded by ECMP02101710_RS15975 or ECMP02101710_RS18205.
- 2 Phosphatidylglycerol (13-methyltetradecanoyl, iso-C15) ⇌ cardiolipin (13-methyl-tetradecanoyl, iso-C15) + Glycerol in the cytosol. isopentadecanoyl-cardiolipin synthase (EC 2.7.8.-), encoded by ECMP02101710_RS18205 or ECMP02101710_RS15975.
- 2 Phosphatidylglycerol (14-methylpentadecanoyl, iso-C16) ⇌ cardiolipin (14-methyl-pentadecanoyl, iso-C16) + Glycerol in the cytosol. isohexadecanoyl-cardiolipin synthase (EC 2.7.8.-), encoded by ECMP02101710_RS15975 or ECMP02101710_RS18205.
- 2 Phosphatidylglycerol (15-methyl-hexadecanoyl, iso-C17) ⇌ cardiolipin (15-methyl-hexadecanoyl, iso-C17) + Glycerol in the cytosol. isoheptadecanoyl-cardiolipin synthase (EC 2.7.8.-), encoded by ECMP02101710_RS18205 or ECMP02101710_RS15975.
- Glycerol + NAD+ → glycerone + H+ + NADH in the cytosol. Glycerol dehydrogenase (EC 1.1.1.6), encoded by (ECMP02101710_RS01755 or WP_000374004.1 or ECMP02101710_RS19190) or (ECMP02101710_RS01755 or WP_000374004.1 or ECMP02101710_RS19190).
- ATP + Glycerol → ADP + Glycerol 3-phosphate + H+ in the cytosol. Glycerol Kinase (EC 2.7.1.30), encoded by ECMP02101710_RS01875 or WP_001694379.1.
- Dodecanoyl-ACP (n-C12:0ACP) + Glycerol 3-phosphate → 1-acyl-sn-glycerol 3-phosphate(2-) + acyl carrier protein in the cytosol. glycerol-3-phosphate acyltransferase (C12:0) (EC 2.3.1.15), encoded by (ECMP02101710_RS01335 or WP_001272796.1) or (ECMP02101710_RS16800 and ECMP02101710_RS06150).
- 1-acyl-sn-glycerol 3-phosphate(2-) + Dodecanoyl-ACP (n-C12:0ACP) → acyl carrier protein + 1,2-didodecanoyl-sn-glycerol 3-phosphate in the cytosol. 1-tetradecanoyl-sn-glycerol 3-phosphate O-acyltransferase (n-C12:0) (EC 2.3.1.51), encoded by ECMP02101710_RS06345 or WP_000965712.1.
- CTP + H+ + 1,2-didodecanoyl-sn-glycerol 3-phosphate → CDP-1,2-didodecanoylglycerol + Diphosphate in the cytosol. CDP-diacylglycerol synthetase (n-C12:0) (EC 2.7.7.41), encoded by WP_000922446.1 or ECMP02101710_RS20775.
- CDP-1,2-didodecanoylglycerol + H2O → CMP + 2 H+ + 1,2-didodecanoyl-sn-glycerol 3-phosphate in the cytosol. CDP-Diacylglycerol pyrophostatase (n-C12:0) (EC 3.6.1.26), encoded by WP_000708995.1 or ECMP02101710_RS01910.
- CDP-1,2-didodecanoylglycerol + Glycerol 3-phosphate → CMP + H+ + Phosphatidylglycerophosphate (didodecanoyl, n-C12:0) in the cytosol. Phosphatidylglycerol synthase (n-C12:0) (EC 2.7.8.5), encoded by WP_001160187.1 or ECMP02101710_RS12460.
- H2O + Phosphatidylglycerophosphate (didodecanoyl, n-C12:0) → Phosphatidylglycerol (didodecanoyl, n-C12:0) + phosphate in the cytosol. phosphatidylglycerol phosphate phosphatase (n-C14:0) (EC 3.1.3.27), encoded by (WP_001684652.1 or ECMP02101710_RS19935) or (WP_001256528.1 or ECMP02101710_RS15830).
- CDP-1,2-didodecanoylglycerol + L-serine → CMP + H+ + phosphatidylserine (didodecanoyl, n-C12:0) in the cytosol. Phosphatidylserine syntase (n-C12:0) (EC 2.7.8.8), encoded by ECMP02101710_RS08680.
- H+ + phosphatidylserine (didodecanoyl, n-C12:0) → CO2 + phosphatidylethanolamine (didodecanoyl, n-C12:0) in the cytosol. Phosphatidylserine decarboxylase (n-C12:0) (EC 4.1.1.65), encoded by ECMP02101710_RS00765.
- 1-acyl-sn-glycerol 3-phosphate(2-) + H2O → laurate + Glycerol 3-phosphate + H+ in the cytosol. Lysophospholipase L1 (2-acylglycerophosphotidate, n-C12:0) (EC 3.1.1.5), encoded by ECMP02101710_RS02340.
- Glycerol 3-phosphate + Myristoyl-ACP (n-C14:0ACP) → 1-tetradecanoyl-sn-glycerol 3-phosphate + acyl carrier protein in the cytosol. glycerol-3-phosphate acyltransferase (C14:0) (EC 2.3.1.15), encoded by (WP_001272796.1 or ECMP02101710_RS01335) or (ECMP02101710_RS16800 and ECMP02101710_RS06150).
- 1-tetradecanoyl-sn-glycerol 3-phosphate + Myristoyl-ACP (n-C14:0ACP) → acyl carrier protein + 1,2-ditetradecanoyl-sn-glycerol 3-phosphate in the cytosol. 1-tetradecanoyl-sn-glycerol 3-phosphate O-acyltransferase (n-C14:0) (EC 2.3.1.51), encoded by WP_000965712.1 or ECMP02101710_RS06345.
- 1-tetradecanoyl-sn-glycerol 3-phosphate + H2O → Glycerol 3-phosphate + H+ + tetradecanoate (n-C14:0) in the cytosol. Lysophospholipase L1 (2-acylglycerophosphotidate, n-C14:0) (EC 3.1.1.5), encoded by ECMP02101710_RS02340.
- Glycerol 3-phosphate + cis-tetradec-7-enoyl-[acyl-carrier protein] (n-C14:1) → 1-tetradec-7-enoyl-sn-glycerol 3-phosphate + acyl carrier protein in the cytosol. glycerol-3-phosphate acyltransferase (C14:1) (EC 2.3.1.15), encoded by (ECMP02101710_RS01335 or WP_001272796.1) or (ECMP02101710_RS16800 and ECMP02101710_RS06150).
- 1-tetradec-7-enoyl-sn-glycerol 3-phosphate + cis-tetradec-7-enoyl-[acyl-carrier protein] (n-C14:1) → acyl carrier protein + 1,2-ditetradec-7-enoyl-sn-glycerol 3-phosphate in the cytosol. 1-tetradec-7-enoyl-sn-glycerol 3-phosphate O-acyltransferase (n-C14:1) (EC 2.3.1.51), encoded by ECMP02101710_RS06345 or WP_000965712.1.
- CTP + H+ + 1,2-ditetradec-7-enoyl-sn-glycerol 3-phosphate → CDP-1,2-ditetradec-7-enoylglycerol + Diphosphate in the cytosol. CDP-diacylglycerol synthetase (n-C14:1) (EC 2.7.7.41), encoded by WP_000922446.1 or ECMP02101710_RS20775.
- CDP-1,2-ditetradec-7-enoylglycerol + H2O → CMP + 2 H+ + 1,2-ditetradec-7-enoyl-sn-glycerol 3-phosphate in the cytosol. CDP-Diacylglycerol pyrophostatase (n-C14:1) (EC 3.6.1.26), encoded by ECMP02101710_RS01910 or WP_000708995.1.
- CDP-1,2-ditetradec-7-enoylglycerol + Glycerol 3-phosphate → CMP + H+ + Phosphatidylglycerophosphate (ditetradec-7-enoyl, n-C14:1) in the cytosol. Phosphatidylglycerol synthase (n-C14:1) (EC 2.7.8.5), encoded by ECMP02101710_RS12460 or WP_001160187.1.
- H2O + Phosphatidylglycerophosphate (ditetradec-7-enoyl, n-C14:1) → Phosphatidylglycerol (ditetradec-7-enoyl, n-C14:1) + phosphate in the cytosol. phosphatidylglycerol phosphate phosphatase (n-C14:1) (EC 3.1.3.27), encoded by (ECMP02101710_RS19935 or WP_001684652.1) or (WP_001256528.1 or ECMP02101710_RS15830).
- CDP-1,2-ditetradec-7-enoylglycerol + L-serine → CMP + H+ + phosphatidylserine (ditetradec-7-enoyl, n-C14:1) in the cytosol. Phosphatidylserine syntase (n-C14:1) (EC 2.7.8.8), encoded by ECMP02101710_RS08680.
- H+ + phosphatidylserine (ditetradec-7-enoyl, n-C14:1) → CO2 + phosphatidylethanolamine (ditetradec-7-enoyl, n-C14:1) in the cytosol. Phosphatidylserine decarboxylase (n-C14:1) (EC 4.1.1.65), encoded by ECMP02101710_RS00765.
- 1-tetradec-7-enoyl-sn-glycerol 3-phosphate + H2O → Glycerol 3-phosphate + H+ + tetradecenoate (n-C14:1) in the cytosol. Lysophospholipase L1 (2-acylglycerophosphotidate, n-C14:1) (EC 3.1.1.5), encoded by ECMP02101710_RS02340.
- Glycerol 3-phosphate + Palmitoyl-ACP (n-C16:0ACP) → 1-hexadecanoyl-sn-glycerol 3-phosphate + acyl carrier protein in the cytosol. glycerol-3-phosphate acyltransferase (C16:0) (EC 2.3.1.15), encoded by (ECMP02101710_RS01335 or WP_001272796.1) or (ECMP02101710_RS16800 and ECMP02101710_RS06150).
- 1-hexadecanoyl-sn-glycerol 3-phosphate + Palmitoyl-CoA (n-C16:0CoA) → CoA + 1,2-dihexadecanoyl-sn-glycerol 3-phosphate in the cytosol. palmitoyl-1-acylglycerol-3-phosphate O-acyltransferase (EC 2.3.1.51), encoded by ECMP02101710_RS06345 or WP_000965712.1.
- CTP + H+ + 1,2-dihexadecanoyl-sn-glycerol 3-phosphate → CDP-1,2-dihexadecanoylglycerol + Diphosphate in the cytosol. CDP-diacylglycerol synthetase (n-C16:0) (EC 2.7.7.41), encoded by ECMP02101710_RS20775 or WP_000922446.1.
- CDP-1,2-dihexadecanoylglycerol + H2O → CMP + 2 H+ + 1,2-dihexadecanoyl-sn-glycerol 3-phosphate in the cytosol. CDP-Diacylglycerol pyrophostatase (n-C16:0) (EC 3.6.1.26), encoded by ECMP02101710_RS01910 or WP_000708995.1.
- CDP-1,2-dihexadecanoylglycerol + Glycerol 3-phosphate → CMP + H+ + Phosphatidylglycerophosphate (dihexadecanoyl, n-C16:0) in the cytosol. Phosphatidylglycerol synthase (n-C16:0) (EC 2.7.8.5), encoded by ECMP02101710_RS12460 or WP_001160187.1.
- H2O + Phosphatidylglycerophosphate (dihexadecanoyl, n-C16:0) → Phosphatidylglycerol (dihexadecanoyl, n-C16:0) + phosphate in the cytosol. phosphatidylglycerol phosphate phosphatase (n-C16:0) (EC 3.1.3.27), encoded by (ECMP02101710_RS19935 or WP_001684652.1) or (ECMP02101710_RS15830 or WP_001256528.1).
- CDP-1,2-dihexadecanoylglycerol + L-serine → CMP + H+ + phosphatidylserine (dihexadecanoyl, n-C16:0) in the cytosol. Phosphatidylserine syntase (n-C16:0) (EC 2.7.8.8), encoded by ECMP02101710_RS08680.
- H+ + phosphatidylserine (dihexadecanoyl, n-C16:0) → CO2 + phosphatidylethanolamine (dihexadecanoyl, n-C16:0) in the cytosol. Phosphatidylserine decarboxylase (n-C16:0) (EC 4.1.1.65), encoded by ECMP02101710_RS00765.
- 1-hexadecanoyl-sn-glycerol 3-phosphate + Palmitoyl-ACP (n-C16:0ACP) → acyl carrier protein + 1,2-dihexadecanoyl-sn-glycerol 3-phosphate in the cytosol. 1-hexadecanoyl-sn-glycerol 3-phosphate O-acyltransferase (n-C16:0) (EC 2.3.1.51), encoded by ECMP02101710_RS06345 or WP_000965712.1.
- 1-hexadecanoyl-sn-glycerol 3-phosphate + H2O → Glycerol 3-phosphate + H+ + Hexadecanoate (n-C16:0) in the cytosol. Lysophospholipase L1 (2-acylglycerophosphotidate, n-C16:0) (EC 3.1.1.5), encoded by ECMP02101710_RS02340.
- Glycerol 3-phosphate + cis-hexadec-9-enoyl-[acyl-carrier protein] (n-C16:1) → 1-hexadec-9-enoyl-sn-glycerol 3-phosphate + acyl carrier protein in the cytosol. glycerol-3-phosphate acyltransferase (C16:1) (EC 2.3.1.15), encoded by (ECMP02101710_RS01335 or WP_001272796.1) or (ECMP02101710_RS06150 and ECMP02101710_RS16800).
- 1-hexadec-9-enoyl-sn-glycerol 3-phosphate + cis-hexadec-9-enoyl-[acyl-carrier protein] (n-C16:1) → acyl carrier protein + 1,2-dihexadec-9-enoyl-sn-glycerol 3-phosphate in the cytosol. 1-hexadec-7-enoyl-sn-glycerol 3-phosphate O-acyltransferase (n-C16:1) (EC 2.3.1.51), encoded by WP_000965712.1 or ECMP02101710_RS06345.
- CTP + H+ + 1,2-dihexadec-9-enoyl-sn-glycerol 3-phosphate → CDP-1,2-dihexadec-9-enoylglycerol + Diphosphate in the cytosol. CDP-diacylglycerol synthetase (n-C16:1) (EC 2.7.7.41), encoded by WP_000922446.1 or ECMP02101710_RS20775.
- CDP-1,2-dihexadec-9-enoylglycerol + H2O → CMP + 2 H+ + 1,2-dihexadec-9-enoyl-sn-glycerol 3-phosphate in the cytosol. CDP-Diacylglycerol pyrophostatase (n-C16:1) (EC 3.6.1.26), encoded by WP_000708995.1 or ECMP02101710_RS01910.
- CDP-1,2-dihexadec-9-enoylglycerol + Glycerol 3-phosphate → CMP + H+ + Phosphatidylglycerophosphate (dihexadec-9-enoyl, n-C16:1) in the cytosol. Phosphatidylglycerol synthase (n-C16:1) (EC 2.7.8.5), encoded by ECMP02101710_RS12460 or WP_001160187.1.
- H2O + Phosphatidylglycerophosphate (dihexadec-9-enoyl, n-C16:1) → Phosphatidylglycerol (dihexadec-9-enoyl, n-C16:1) + phosphate in the cytosol. phosphatidylglycerol phosphate phosphatase (n-C16:1) (EC 3.1.3.27), encoded by (ECMP02101710_RS19935 or WP_001684652.1) or (WP_001256528.1 or ECMP02101710_RS15830).
- CDP-1,2-dihexadec-9-enoylglycerol + L-serine → CMP + H+ + phosphatidylserine (dihexadec-9-enoyl, n-C16:1) in the cytosol. Phosphatidylserine syntase (n-C16:1) (EC 2.7.8.8), encoded by ECMP02101710_RS08680.
- H+ + phosphatidylserine (dihexadec-9-enoyl, n-C16:1) → CO2 + phosphatidylethanolamine (dihexadec-9enoyl, n-C16:1) in the cytosol. Phosphatidylserine decarboxylase (n-C16:1) (EC 4.1.1.65), encoded by ECMP02101710_RS00765.
- 1-hexadec-9-enoyl-sn-glycerol 3-phosphate + H2O → Glycerol 3-phosphate + H+ + Hexadecenoate (n-C16:1) in the cytosol. Lysophospholipase L1 (2-acylglycerophosphotidate, n-C16:1) (EC 3.1.1.5), encoded by ECMP02101710_RS02340.
- Glycerol 3-phosphate + Octadecanoyl-ACP (n-C18:0ACP) → 1-octadecanoyl-sn-glycerol 3-phosphate + acyl carrier protein in the cytosol. glycerol-3-phosphate acyltransferase (C18:0) (EC 2.3.1.15), encoded by (WP_001272796.1 or ECMP02101710_RS01335) or (ECMP02101710_RS06150 and ECMP02101710_RS16800).
- 1-octadecanoyl-sn-glycerol 3-phosphate + Stearoyl-CoA (n-C18:0CoA) → CoA + 1,2-dioctadecanoyl-sn-glycerol 3-phosphate in the cytosol. stearoyl-1-acylglycerol-3-phosphate O-acyltransferase (EC 2.3.1.51), encoded by ECMP02101710_RS06345 or WP_000965712.1.
- CTP + H+ + 1,2-dioctadecanoyl-sn-glycerol 3-phosphate → CDP-1,2-dioctadecanoylglycerol + Diphosphate in the cytosol. CDP-diacylglycerol synthetase (n-C18:0) (EC 2.7.7.41), encoded by ECMP02101710_RS20775 or WP_000922446.1.
- CDP-1,2-dioctadecanoylglycerol + H2O → CMP + 2 H+ + 1,2-dioctadecanoyl-sn-glycerol 3-phosphate in the cytosol. CDP-Diacylglycerol pyrophostatase (n-C18:0) (EC 3.6.1.26), encoded by ECMP02101710_RS01910 or WP_000708995.1.
- CDP-1,2-dioctadecanoylglycerol + Glycerol 3-phosphate → CMP + H+ + Phosphatidylglycerophosphate (dioctadecanoyl, n-C18:0) in the cytosol. Phosphatidylglycerol synthase (n-C18:0) (EC 2.7.8.5), encoded by WP_001160187.1 or ECMP02101710_RS12460.
- H2O + Phosphatidylglycerophosphate (dioctadecanoyl, n-C18:0) → Phosphatidylglycerol (dioctadecanoyl, n-C18:0) + phosphate in the cytosol. phosphatidylglycerol phosphate phosphatase (n-C18:0) (EC 3.1.3.27), encoded by (ECMP02101710_RS19935 or WP_001684652.1) or (ECMP02101710_RS15830 or WP_001256528.1).
- CDP-1,2-dioctadecanoylglycerol + L-serine → CMP + H+ + phosphatidylserine (dioctadecanoyl, n-C18:0) in the cytosol. Phosphatidylserine syntase (n-C18:0) (EC 2.7.8.8), encoded by ECMP02101710_RS08680.
- H+ + phosphatidylserine (dioctadecanoyl, n-C18:0) → CO2 + phosphatidylethanolamine (dioctadecanoyl, n-C18:0) in the cytosol. Phosphatidylserine decarboxylase (n-C18:0) (EC 4.1.1.65), encoded by ECMP02101710_RS00765.
- 1-octadecanoyl-sn-glycerol 3-phosphate + Octadecanoyl-ACP (n-C18:0ACP) → acyl carrier protein + 1,2-dioctadecanoyl-sn-glycerol 3-phosphate in the cytosol. 1-octadecanoyl-sn-glycerol 3-phosphate O-acyltransferase (n-C18:0) (EC 2.3.1.51), encoded by WP_000965712.1 or ECMP02101710_RS06345.
- 1-octadecanoyl-sn-glycerol 3-phosphate + H2O → Glycerol 3-phosphate + H+ + octadecanoate (n-C18:0) in the cytosol. Lysophospholipase L1 (2-acylglycerophosphotidate, n-C18:0) (EC 3.1.1.5), encoded by ECMP02101710_RS02340.
- Glycerol 3-phosphate + cis-octadec-11-enoyl-[acyl-carrier protein] (n-C18:1) → 1-octadec-11-enoyl-sn-glycerol 3-phosphate + acyl carrier protein in the cytosol. glycerol-3-phosphate acyltransferase (C18:1) (EC 2.3.1.15), encoded by (ECMP02101710_RS01335 or WP_001272796.1) or (ECMP02101710_RS06150 and ECMP02101710_RS16800).
- 1-octadec-11-enoyl-sn-glycerol 3-phosphate + cis-octadec-11-enoyl-[acyl-carrier protein] (n-C18:1) → acyl carrier protein + 1,2-dioctadec-11-enoyl-sn-glycerol 3-phosphate in the cytosol. 1-octadec-7-enoyl-sn-glycerol 3-phosphate O-acyltransferase (n-C18:1) (EC 2.3.1.51), encoded by ECMP02101710_RS06345 or WP_000965712.1.
- CTP + H+ + 1,2-dioctadec-11-enoyl-sn-glycerol 3-phosphate → CDP-1,2-dioctadec-11-enoylglycerol + Diphosphate in the cytosol. CDP-diacylglycerol synthetase (n-C18:1) (EC 2.7.7.41), encoded by ECMP02101710_RS20775 or WP_000922446.1.
- CDP-1,2-dioctadec-11-enoylglycerol + H2O → CMP + 2 H+ + 1,2-dioctadec-11-enoyl-sn-glycerol 3-phosphate in the cytosol. CDP-Diacylglycerol pyrophostatase (n-C18:1) (EC 3.6.1.26), encoded by WP_000708995.1 or ECMP02101710_RS01910.
- CDP-1,2-dioctadec-11-enoylglycerol + Glycerol 3-phosphate → CMP + H+ + Phosphatidylglycerophosphate (dioctadec-11-enoyl, n-C18:1) in the cytosol. Phosphatidylglycerol synthase (n-C18:1) (EC 2.7.8.5), encoded by ECMP02101710_RS12460 or WP_001160187.1.
- H2O + Phosphatidylglycerophosphate (dioctadec-11-enoyl, n-C18:1) → Phosphatidylglycerol (dioctadec-11-enoyl, n-C18:1) + phosphate in the cytosol. phosphatidylglycerol phosphate phosphatase (n-C18:1) (EC 3.1.3.27), encoded by (WP_001684652.1 or ECMP02101710_RS19935) or (WP_001256528.1 or ECMP02101710_RS15830).
- CDP-1,2-dioctadec-11-enoylglycerol + L-serine → CMP + H+ + phosphatidylserine (dioctadec-11-enoyl, n-C18:1) in the cytosol. Phosphatidylserine syntase (n-C18:1) (EC 2.7.8.8), encoded by ECMP02101710_RS08680.
- H+ + phosphatidylserine (dioctadec-11-enoyl, n-C18:1) → CO2 + phosphatidylethanolamine (dioctadec-11-enoyl, n-C18:1) in the cytosol. Phosphatidylserine decarboxylase (n-C18:1) (EC 4.1.1.65), encoded by ECMP02101710_RS00765.
- 1-octadec-11-enoyl-sn-glycerol 3-phosphate + H2O → Glycerol 3-phosphate + H+ + octadecenoate (n-C18:1) in the cytosol. Lysophospholipase L1 (2-acylglycerophosphotidate, n-C18:1) (EC 3.1.1.5), encoded by ECMP02101710_RS02340.
- fa4coa,Anteiso-C15:0 CoA Anteisopentadecanoyl-CoA + Glycerol 3-phosphate + H+ → 1-anteisopentadecanoyl-sn-glycerol 3-phosphate (12-methyl-tetradecanoyl, anteiso-C15) + CoA in the cytosol. anteisopentadecanoyl-glycerol-3-phosphate O-acyltransferase (EC 2.3.1.15), encoded by (ECMP02101710_RS01335 or WP_001272796.1) or (ECMP02101710_RS16800 and ECMP02101710_RS06150).
- 1-anteisopentadecanoyl-sn-glycerol 3-phosphate (12-methyl-tetradecanoyl, anteiso-C15) + fa4coa,Anteiso-C15:0 CoA Anteisopentadecanoyl-CoA → CoA + H+ + 1,2-dianteisopentadecanoyl-sn-glycerol 3-phosphate (12-methyl-tetradecanoyl, anteiso-C15) in the cytosol. anteisopentadecanoyl-1-acylglycerol-3-phosphate O-acyltransferase (EC 2.3.1.51), encoded by ECMP02101710_RS06345 or WP_000965712.1.
- CTP + H+ + 1,2-dianteisopentadecanoyl-sn-glycerol 3-phosphate (12-methyl-tetradecanoyl, anteiso-C15) → CDP-1,2-dianteisopentadecanoylglycerol (12-methyl-tetradecanoyl, anteiso-C15) + Diphosphate in the cytosol. anteisopentadecanoyl-phosphatidate cytidylyltransferase (EC 2.7.7.41), encoded by WP_000922446.1 or ECMP02101710_RS20775.
- CDP-1,2-dianteisopentadecanoylglycerol (12-methyl-tetradecanoyl, anteiso-C15) + Glycerol 3-phosphate → CMP + H+ + Phosphatidylglycerophosphate (12-methyl-tetradecanoyl, anteiso-C15) in the cytosol. anteisopentadecanoyl-CDPdiacylglycerolsn-glycerol-3-phosphate 3-phosphatidyltransferase (EC 2.7.8.5), encoded by WP_001160187.1 or ECMP02101710_RS12460.
- H2O + Phosphatidylglycerophosphate (12-methyl-tetradecanoyl, anteiso-C15) → Phosphatidylglycerol (12-methyl-tetradecanoyl, anteiso-C15) + phosphate in the cytosol. anteisopentadecanoyl-Phosphatidylglycerophosphate phosphohydrolase (EC 3.1.3.27), encoded by (WP_001684652.1 or ECMP02101710_RS19935) or (ECMP02101710_RS15830 or WP_001256528.1).
- CDP-1,2-dianteisopentadecanoylglycerol (12-methyl-tetradecanoyl, anteiso-C15) + L-serine → CMP + H+ + Phosphatidylserine (12-methyl-tetradecanoyl, anteiso-C15) in the cytosol. anteisopentadecanoyl-CDPdiacylglycerol-serine O-phosphatidyltransferase (EC 2.7.8.8), encoded by ECMP02101710_RS08680.
- H+ + Phosphatidylserine (12-methyl-tetradecanoyl, anteiso-C15) → CO2 + Phosphatidylethanolamine (12-methyl-tetradecanoyl, anteiso-C15) in the cytosol. anteisopentadecanoyl-phosphatidylserine decarboxylase (EC 4.1.1.65), encoded by ECMP02101710_RS00765.
- fa12coa,Anteiso-C17:0 CoA Anteisoheptadecanoyl-CoA + Glycerol 3-phosphate → 1-anteisoheptadecanoyl-sn-glycerol 3-phosphate (14-methyl-hexadecanoyl, anteiso-C17) + CoA in the cytosol. anteisoheptadecanoyl-glycerol-3-phosphate O-acyltransferase (EC 2.3.1.15), encoded by (ECMP02101710_RS01335 or WP_001272796.1) or (ECMP02101710_RS16800 and ECMP02101710_RS06150).
- 1-anteisoheptadecanoyl-sn-glycerol 3-phosphate (14-methyl-hexadecanoyl, anteiso-C17) + fa12coa,Anteiso-C17:0 CoA Anteisoheptadecanoyl-CoA → CoA + 1,2-dianteisoheptadecanoyl-sn-glycerol 3-phosphate (14-methyl-hexadecanoyl, anteiso-C17) in the cytosol. anteisoheptadecanoyl-1-acylglycerol-3-phosphate O-acyltransferase (EC 2.3.1.51), encoded by ECMP02101710_RS06345 or WP_000965712.1.
- CTP + H+ + 1,2-dianteisoheptadecanoyl-sn-glycerol 3-phosphate (14-methyl-hexadecanoyl, anteiso-C17) → CDP-1,2-dianteisoheptadecanoylglycerol (14-methyl-hexadecanoyl, anteiso-C17) + Diphosphate in the cytosol. anteisoheptadecanoyl-phosphatidate cytidylyltransferase (EC 2.7.7.41), encoded by WP_000922446.1 or ECMP02101710_RS20775.
- CDP-1,2-dianteisoheptadecanoylglycerol (14-methyl-hexadecanoyl, anteiso-C17) + Glycerol 3-phosphate → CMP + H+ + Phosphatidylglycerophosphate (14-methyl-hexadecanoyl, anteiso-C17) in the cytosol. anteisoheptadecanoyl-CDPdiacylglycerolsn-glycerol-3-phosphate 3-phosphatidyltransferase (EC 2.7.8.5), encoded by ECMP02101710_RS12460 or WP_001160187.1.
- H2O + Phosphatidylglycerophosphate (14-methyl-hexadecanoyl, anteiso-C17) → Phosphatidylglycerol (14-methyl-hexadecanoyl, anteiso-C17) + phosphate in the cytosol. anteisoheptadecanoyl-Phosphatidylglycerophosphate phosphohydrolase (EC 3.1.3.27), encoded by (ECMP02101710_RS19935 or WP_001684652.1) or (WP_001256528.1 or ECMP02101710_RS15830).
- CDP-1,2-dianteisoheptadecanoylglycerol (14-methyl-hexadecanoyl, anteiso-C17) + L-serine → CMP + H+ + Phosphatidylserine (14-methyl-hexadecanoyl, anteiso-C17) in the cytosol. anteisoheptadecanoyl-CDPdiacylglycerol-serine O-phosphatidyltransferase (EC 2.7.8.8), encoded by ECMP02101710_RS08680.